One subsystem of AGORA2 Pseudomonas aeruginosa NCMG1179, a genome-scale metabolic model of Pseudomonas aeruginosa NCMG1179, version 2.01: 4 reactions and 4 genes.
Reactions are grouped by the subsystem they have in other AGORA2 strains.

reaction | equation | compartment | EC | gene rule | PMID
Dimethylallyltranstransferase | Dimethylallyl diphosphate + Isopentenyl diphosphate -> Geranyl diphosphate + Diphosphate | cytoplasm | 2.5.1.1 | unknown genes and NCGM1179_RS01480 and unknown gene | -
Geranyltranstransferase | Geranyl diphosphate + Isopentenyl diphosphate -> Farnesyl diphosphate + Diphosphate | cytoplasm | 2.5.1.10 | (NCGM1179_RS01480 and unknown genes or NCGM1179_RS01480 | -
Farnesyltranstransferase (Trans, Trans, Cis-Geranylgeranyl Diphosphate-Generating) | Farnesyl diphosphate + Isopentenyl diphosphate -> Diphosphate + trans,trans,cis-Geranylgeranyl diphosphate | cytoplasm | 2.5.1.- | NCGM1179_RS03780 | -
(S)-2,3-epoxysqualene synthase | lanosterol -> (S)-2,3-epoxysqualene | cytoplasm | 5.4.99.7 | WP_003139111.1 or NCGM1179_RS15145 | -

Subsystem: Cholesterol metabolism